Starch and sucrose metabolism - Bacillus thuringiensis MC28
KEGG pathway btm00500
Organism: Bacillus thuringiensis MC28 (Prokaryotes > Bacteria > Bacilli > Bacillus)
The steps and any description are KEGG's general ones. This genome's genes are matched to them by orthology.
Class: Metabolism > Carbohydrate metabolism

[Glycogen biosynthesis, glucose-1P => glycogen/starch (module M00854, complete in this genome)]
1) D-Glucose 1-phosphate => UDP-glucose. UTP + D-Glucose 1-phosphate <=> Diphosphate + UDP-glucose (R00289, EC 2.7.7.9). Catalysed by UTP--glucose-1-phosphate uridylyltransferase: gtaB (MC28_4510), gtaB (MC28_4187), MC28_E069.
2) UDP-glucose => Amylose. Reaction R00292. No gene is listed for this step.
3) From the substrate of step 1: D-Glucose 1-phosphate => ADP-glucose. ATP + D-Glucose 1-phosphate <=> Diphosphate + ADP-glucose (R00948, EC 2.7.7.27). Catalysed by glucose-1-phosphate adenylyltransferase: MC28_4155, glgC (MC28_4156).
4) ADP-glucose => Amylose. ADP-glucose + Amylose <=> ADP + Amylose (R02421, EC 2.4.1.21). Catalysed by starch synthase: glgA (MC28_4154).
5) Amylose <=> Starch (R02110, EC 2.4.1.18). Catalysed by 1,4-alpha-glucan branching enzyme: glgB (MC28_4157).

[Glycogen degradation, glycogen => glucose-6P (module M00855, partly present)]
1) Starch => D-Glucose 1-phosphate. Starch + Orthophosphate <=> Amylose + D-Glucose 1-phosphate (R02111, EC 2.4.1.1). Catalysed by glycogen phosphorylase: MC28_4153; pullulanase: MC28_3982, MC28_1929.
2) D-Glucose 1-phosphate <=> D-Glucose 6-phosphate (R08639, EC 5.4.2.2). Catalysed by phosphoglucomutase: MC28_4188.

[Further reactions]
* D-Glucose => D-Glucose 6-phosphate. ATP + D-Glucose <=> ADP + D-Glucose 6-phosphate (R00299, EC 2.7.1.2). Catalysed by glucokinase: MC28_3556.
* D-Glucose 6-phosphate <=> D-Fructose 6-phosphate (R00771, EC 5.3.1.9). Catalysed by glucose-6-phosphate isomerase: pgi (MC28_4166).
* alpha,alpha'-Trehalose 6-phosphate => D-Glucose + D-Glucose 6-phosphate. H2O + alpha,alpha'-Trehalose 6-phosphate <=> D-Glucose + D-Glucose 6-phosphate (R00837, EC 3.2.1.93). Catalysed by trehalose-6-phosphate hydrolase: MC28_5357.
* alpha,alpha-Trehalose => alpha,alpha'-Trehalose 6-phosphate. alpha,alpha-Trehalose + Protein N(pi)-phospho-L-histidine <=> alpha,alpha'-Trehalose 6-phosphate + Protein histidine (R02780, EC 2.7.1.201). Catalysed by sugar PTS system EIIA component: crr (MC28_4557); trehalose PTS system EIIBC or EIIBCA component: MC28_5356.
* Cellobiose => D-Glucose. Cellobiose + H2O <=> 2 D-Glucose (R00306, EC 3.2.1.21). Catalysed by beta-glucosidase: MC28_2176.
* Cellobiose => 6-Phospho-beta-D-glucosyl-(1,4)-D-glucose. Protein N(pi)-phospho-L-histidine + Cellobiose <=> Protein histidine + 6-Phospho-beta-D-glucosyl-(1,4)-D-glucose (R11172, EC 2.7.1.205). Catalysed by cellobiose PTS system EIIA component: MC28_0067, MC28_4442, MC28_4448; cellobiose PTS system EIIB component: MC28_0068, MC28_1668, MC28_4450; cellobiose PTS system EIIC component: MC28_0069, MC28_1669, MC28_4443, MC28_4449.
* 6-Phospho-beta-D-glucosyl-(1,4)-D-glucose => D-Glucose 6-phosphate + D-Glucose. 6-Phospho-beta-D-glucosyl-(1,4)-D-glucose + H2O <=> D-Glucose + D-Glucose 6-phosphate (R00839, EC 3.2.1.86). Catalysed by 6-phospho-beta-glucosidase: MC28_4441, MC28_F119; 6-phospho-beta-glucosidase: MC28_0203, MC28_2929.
* Cellulose => Cellodextrin. Cellulose + H2O <=> Cellulose + Cellodextrin (R11307, EC 3.2.1.4). Catalysed by endoglucanase: MC28_G027.
* Cellodextrin => Cellobiose + D-Glucose. Cellodextrin + (n-2) H2O <=> (n-2) D-Glucose + Cellobiose (R02887, EC 3.2.1.21). Catalysed by beta-glucosidase: MC28_2176.
* Cellodextrin <=> Cellobiose (R11308, EC 3.2.1.4). Catalysed by endoglucanase: MC28_G027.
* Starch <=> Dextrin + Maltose (R02112, EC 3.2.1.1, 3.2.1.133). Catalysed by alpha-amylase: MC28_2635; cyclomaltodextrinase / maltogenic alpha-amylase / neopullulanase: MC28_3304.
* Maltose => D-Glucose. Maltose + H2O <=> 2 D-Glucose (R00028, EC 3.2.1.20). Catalysed by alpha-glucosidase: MC28_5094.
* Maltose => Maltose 6'-phosphate. Protein N(pi)-phospho-L-histidine + Maltose <=> Protein histidine + Maltose 6'-phosphate (R04111, EC 2.7.1.208). Catalysed by sugar PTS system EIIA component: crr; maltose PTS system EIICB or EIICBA component: MC28_5095.
* Maltose 6'-phosphate => Maltose. Maltose 6'-phosphate + H2O <=> Maltose + Orthophosphate (R10486, EC 3.1.3.90). Catalysed by maltose 6'-phosphate phosphatase: MC28_5096.
* Dextrin => D-Glucose. Dextrin + H2O <=> D-Glucose + Dextrin (R01791, EC 3.2.1.10). Catalysed by oligo-1,6-glucosidase: malL (MC28_3305).
* Starch <=> Cyclomaltodextrin (R11260, EC 2.4.1.19). Catalysed by cyclomaltodextrin glucanotransferase: MC28_G057.
* Cyclomaltodextrin => Maltodextrin. Cyclomaltodextrin + H2O <=> Maltodextrin (R03122, EC 3.2.1.54). Catalysed by cyclomaltodextrinase / maltogenic alpha-amylase / neopullulanase: MC28_3304.
* Maltodextrin => Maltose. Maltodextrin + H2O <=> Maltose (R11262, EC 3.2.1.1, 3.2.1.133). Catalysed by alpha-amylase: MC28_2635; cyclomaltodextrinase / maltogenic alpha-amylase / neopullulanase: MC28_3304.
* Sucrose => D-Glucose + D-Fructose. Sucrose + H2O <=> D-Fructose + D-Glucose (R00801, EC 3.2.1.10, 3.2.1.20). Catalysed by oligo-1,6-glucosidase: malL; alpha-glucosidase: MC28_5094.
* Sucrose => Sucrose 6-phosphate. Sucrose + Protein N(pi)-phospho-L-histidine <=> Sucrose 6-phosphate + Protein histidine (R00811, EC 2.7.1.211). Catalysed by sucrose PTS system EIIBCA or EIIBC component: MC28_0099.
* Isomaltose => D-Glucose. Isomaltose + H2O <=> alpha-D-Glucose + D-Glucose (R01718, EC 3.2.1.10). Catalysed by oligo-1,6-glucosidase: malL.
* beta-D-Glucoside => D-Glucose. beta-D-Glucoside + H2O <=> D-Glucose + ROH (R03527, EC 3.2.1.21). Catalysed by beta-glucosidase: MC28_2176.

[Modules complete in this genome]
* Glycogen biosynthesis, glucose-1P => glycogen/starch (M00854)
